KBase model GCF_000731315.1: genome-scale metabolic model of Neorhizobium galegae bv. orientalis str. HAMBI 540

The model has 1327 reactions, 1193 metabolites and 1305 genes. Metabolites by compartment: cytosol 1098, extracellular space 95.
The model file names no subsystems; reactions are grouped by the subsystem or pathway that their identifiers have in BiGG, VMH, KEGG or MetaCyc, so a group may be only a fragment of its pathway.

Subsystems (reactions, genes):
- Reactions with no subsystem: 214, 242
- Glycerophospholipid metabolism: 104, 23
- Exchange and demand reactions: 98, 0
- Purine metabolism: 65, 63
- Transport: 57, 166
- Pyrimidine metabolism: 48, 38
- Porphyrin and chlorophyll metabolism: 35, 25
- Transport, Inner Membrane: 32, 154
- Fatty acid biosynthesis: 29, 36
- Glycine, serine and threonine metabolism: 28, 42
- Valine, leucine and isoleucine degradation: 25, 34
- Arginine and proline metabolism: 24, 40
- Glycolysis / Gluconeogenesis: 22, 45
- Pentose phosphate pathway: 21, 41
- Phenylalanine, tyrosine and tryptophan biosynthesis: 19, 20
- Cysteine and methionine metabolism: 18, 17
- Lipopolysaccharide biosynthesis: 18, 8
- Fatty acid elongation: 17, 18
- Glyoxylate and dicarboxylate metabolism: 17, 31
- Histidine metabolism: 16, 29
- Ubiquinone and other terpenoid-quinone biosynthesis: 16, 22
- Alanine, aspartate and glutamate metabolism: 14, 29
- Nicotinate and nicotinamide metabolism: 14, 15
- Folate biosynthesis: 13, 12
- Inorganic Ion Transport and Metabolism: 13, 25
- Oxidative Phosphorylation: 12, 23
- Terpenoid backbone biosynthesis: 12, 6
- Lysine biosynthesis: 12, 13
- Amino sugar and nucleotide sugar metabolism: 12, 21
- Vitamin B6 metabolism: 11, 7
- Citrate cycle (TCA cycle): 11, 10
- Pantothenate and CoA biosynthesis: 11, 12
- Alternate Carbon Metabolism: 10, 10
- Pentose and glucuronate interconversions: 10, 14
- Lipopolysaccharide Biosynthesis / Recycling: 10, 0
- Starch and sucrose metabolism: 9, 8
- Riboflavin metabolism: 9, 8
- Galactose metabolism: 9, 15
- Pyruvate metabolism: 9, 14
- Thiamine metabolism: 8, 6
- One carbon pool by folate: 8, 11
- Valine, leucine and isoleucine biosynthesis: 8, 8
- Peptidoglycan biosynthesis: 7, 3
- Fructose and mannose metabolism: 7, 7
- Streptomycin biosynthesis: 7, 14
- Phenylalanine metabolism: 7, 15
- Propanoate metabolism: 7, 7
- Glutathione metabolism: 6, 12
- Nitrogen metabolism: 6, 10
- Benzoate degradation: 5, 8
- beta-Alanine metabolism: 5, 26
- Tryptophan metabolism: 5, 5
- Inositol phosphate metabolism: 5, 7
- Fatty Acid Degradation: 5, 19
- Glycerolipid metabolism: 4, 22
- Cofactor and Prosthetic Group Biosynthesis: 4, 8
- Sulfur metabolism: 4, 5
- Carotenoid biosynthesis: 3, 1
- Carbon fixation in photosynthetic organisms: 3, 6
- D-Alanine metabolism: 3, 3
- L-idonate degradation: 3, 5
- Lysine degradation: 3, 3
- Butanoate metabolism: 3, 12
- D-Glutamine and D-glutamate metabolism: 3, 3
- Naphthalene degradation: 3, 2
- Synthesis and degradation of ketone bodies: 3, 6
- Cysteine Metabolism: 2, 3
- glycerol-3-phosphate to cytochrome bo oxidase electron transfer: 2, 1
- Tyrosine metabolism: 2, 2
- Transport, Vacuolar: 2, 3
- Transport, extracellular: 2, 2
- Aminobenzoate degradation: 2, 6
- superpathway of chorismate metabolism: 2, 1
- Citric Acid Cycle: 2, 4
- adenosylcobalamin biosynthesis II (aerobic): 2, 2
- aerobic respiration I (cytochrome c): 2, 5
- long-chain fatty acid activation: 2, 8
- Lipid A-core biosynthesis (E. coli K-12): 2, 0
- Biosynthesis of siderophore group nonribosomal peptides: 1, 2
- superpathway of (Kdo)2-lipid A biosynthesis: 1, 1
- (aminomethyl)phosphonate degradation: 1, 1
- Polycyclic aromatic hydrocarbon degradation: 1, 2
- Purine and Pyrimidine Biosynthesis: 1, 3
- Cyanoamino acid metabolism: 1, 4
- Vitamin B12 metabolism: 1, 1
- Butirosin and neomycin biosynthesis: 1, 1
- catechol degradation to beta-ketoadipate: 1, 1
- superpathway of phospholipid biosynthesis I (bacteria): 1, 2
- Peptidoglycan Metabolism: 1, 1
- Ascorbate and aldarate metabolism: 1, 1
- superoxide radicals degradation: 1, 1
- choline-O-sulfate degradation: 1, 4
- Methane metabolism: 1, 1
- Taurine and hypotaurine metabolism: 1, 1
- Dioxin degradation: 1, 2
- Oxidoreduction of electron transfer metabolites: 1, 14
- rubber biosynthesis: 1, 1
- Alanine and Aspartate Metabolism: 1, 4
- heterolactic fermentation: 1, 1
- ATP biosynthesis: 1, 6
- Biotin metabolism: 1, 1
- Methionine and cysteine metabolism: 1, 1
- L-valine degradation I: 1, 1
- Valine, leucine, and isoleucine metabolism: 1, 5
- Carbon fixation pathways in prokaryotes: 1, 4
- superpathway of cytosolic glycolysis (plants), pyruvate dehydrogenase and TCA cycle: 1, 3
- Channel-type facilitator: 1, 2
- Styrene degradation: 1, 2
- Carbohydrates and related molecules: 1, 2
- trehalose biosynthesis I: 1, 1
- Inositol Metabolism: 1, 1
- Nucleotide Metabolism: 1, 1
- superpathway of histidine, purine, and pyrimidine biosynthesis: 1, 3
- Transport, Outer Membrane Porin: 1, 2
- Respiration: 1, 1
- Alternate Carbon: 1, 1
- pentose phosphate pathway (oxidative branch) I: 1, 1
- Fatty acid activation: 1, 8
- Lipids: 1, 0
- L-lysine biosynthesis I: 1, 0
- Fatty acid synthesis: 1, 0
- Teichoic acid biosynthesis: 1, 0

Biomass reaction GramNegativeBiomass auto biomass: 35.5403 H2O + 40.1102 ATP + 0.00309647 NAD + 0.00309647 NADP + 0.00309647 CoA + 0.00309647 FAD + 0.00309647 Pyridoxal phosphate + 0.00309647 S-Adenosyl-L-methionine + 0.219088 L-Glutamate + 0.00309647 Heme + 0.00309647 Mn2+ + 0.50987 Glycine + 0.00309647 Zn2+ + 0.427934 L-Alanine + 0.135407 GTP + 0.285438 L-Lysine + 0.200831 L-Aspartate + 0.00309647 GSH + 0.00309647 Sulfate + 0.246697 L-Arginine + 0.0841036 CTP + 0.219088 L-Glutamine + 0.179456 L-Serine + 0.00309647 TPP + 0.00309647 Cu2+ + 0.127801 L-Methionine + 0.0908319 UTP + 0.00309647 Ca2+ + 0.0472019 L-Tryptophan + 0.154519 L-Phenylalanine + 0.120677 L-Tyrosine + 0.0761465 L-Cysteine + 0.00309647 Tetrahydrofolate + 0.00309647 Cl- + 0.375389 L-Leucine + 0.0124306 dATP + 0.00309647 Putrescine + 0.0792636 L-Histidine + 0.184355 L-Proline + 0.200831 L-Asparagine + 0.00309647 Co2+ + 0.352233 L-Valine + 0.211073 L-Threonine + 0.00309647 Calomide + 0.00309647 10-Formyltetrahydrofolate + 0.00309647 K+ + 0.00309647 Riboflavin + 0.019607 dGTP + 0.00309647 Mg + 0.00309647 Spermidine + 0.241799 L-Isoleucine + 0.00309647 5-Methyltetrahydrofolate + 0.019607 dCTP + 0.0124306 TTP + 0.00309647 Siroheme + 0.0250106 Bactoprenyl diphosphate + 0.00309647 Fe2+ + 0.00309647 fe3 + 0.00309647 ACP + 0.00309647 2-Demethylmenaquinone 8 + 0.0250106 core oligosaccharide lipid A + 0.00309647 Menaquinone 8 + 0.010648 phosphatidylethanolamine dioctadecanoyl + 0.010648 Phosphatidylglycerol dioctadecanoyl + 0.00309647 Ubiquinone-8 + 0.0250106 Peptidoglycan polymer (n subunits) + 0.010648 Diisoheptadecanoylphosphatidylethanolamine + 0.010648 Dianteisoheptadecanoylphosphatidylethanolamine + 0.010648 Diisoheptadecanoylphosphatidylglycerol + 0.010648 Dianteisoheptadecanoylphosphatidylglycerol + 0.010648 Stearoylcardiolipin (B. subtilis) + 0.010648 Isoheptadecanoylcardiolipin (B. subtilis) + 0.010648 Anteisoheptadecanoylcardiolipin (B. subtilis) + Protein biosynthesis + DNA replication + RNA transcription => 40 ADP + 39.9969 Phosphate + 0.484593 PPi + 40 H+ + 0.00309647 Dimethylbenzimidazole + 0.00309647 Cobinamide + Biomass + 0.00309647 apo-ACP + 0.0250106 Peptidoglycan polymer (n-1 subunits)